A KEGG organism pathway
Organism: Pseudoalteromonas sp. SM9913 (Prokaryotes > Bacteria > other Gammaproteobacteria > Pseudoalteromonas)
Projected from a reference pathway through KEGG orthologs, so not all of it need apply to this organism.

## Genes
* PSM_B0131: beta-hexosaminidase [K12373; EC 3.2.1.52]

The pathway described above: Other glycan degradation - Pseudoalteromonas sp. SM9913
KEGG pathway psm00511
Class: Metabolism > Glycan biosynthesis and metabolism
